One subsystem of iMA1267 (SBGlab/SBG_GEMs), a genome-scale metabolic model of an organism or community that the file does not name: 16 reactions and 16 genes.
The model file names no subsystems; reactions are grouped by the subsystem or pathway that their identifiers have in BiGG, VMH, KEGG or MetaCyc, so a group may be only a fragment of its pathway.

1. aspartate kinase, EC 2.7.2.4
   L Aspartate + ATP <-> 4 Phospho L aspartate + ADP  (cytosol)
   Genes: ORM46744.1 [ORM46744_._1]

2. aspartate semialdehyde dehydrogenase, EC 1.2.1.11
   L Aspartate 4 semialdehyde + NADP+ + Phosphate <-> 4 Phospho L aspartate + H + Nicotinamide adenine dinucleotide phosphate reduced  (cytosol)
   Genes: ORM49891.1 [ORM49891_._1]

3. L allo threonine dehydrogenase, EC 1.1.1.381
   L Allo threonine + NADP+ <-> L 2 Amino 3 oxobutanoate + H + Nicotinamide adenine dinucleotide phosphate reduced  (cytosol)
   Genes: ORM48645.1 [ORM48645_._1]

4. L 2 amino 3 oxobutanoate decarboxylation spontaneous, EC 1.1.1.381
   L 2 Amino 3 oxobutanoate + H -> Aminoacetone + CO2  (cytosol)

5. aminopropanol dehydrogenase reversible, EC 1.1.1.75, 2.3.1.37
   Aminoacetone + H + Nicotinamide adenine dinucleotide reduced <-> 1 Aminopropan 2 ol + NAD+  (cytosol)

6. homoserine dehydrogenase NADPH, EC 1.1.1.3
   L Homoserine + NADP+ <-> L Aspartate 4 semialdehyde + H + Nicotinamide adenine dinucleotide phosphate reduced  (cytosol)
   Genes: ORM49144.1 [ORM49144_._1]

7. dihydrodipicolinate synthase
   L Aspartate 4 semialdehyde + Pyruvate -> 2 3 Dihydrodipicolinate + 2 H2O + H  (cytosol)
   Genes: ORM48825.1 [ORM48825_._1]

8. dihydrodipicolinate reductase NADPH, EC 1.3.1.26
   2 3 Dihydrodipicolinate + H + Nicotinamide adenine dinucleotide phosphate reduced -> NADP+ + 2 3 4 5 Tetrahydrodipicolinate  (cytosol)
   Genes: ORM49409.1 [ORM49409_._1]

9. tetrahydrodipicolinate succinylase, EC 2.3.1.117
   H2O + Succinyl CoA + 2 3 4 5 Tetrahydrodipicolinate -> CoA + N Succinyl 2 L amino 6 oxoheptanedioate  (cytosol)
   Genes: ORM49084.1 [ORM49084_._1]

10. succinyldiaminopimelate transaminase, EC 2.6.1.17
   2 Oxoglutarate + N Succinyl LL 2 6 diaminoheptanedioate <-> L Glutamate + N Succinyl 2 L amino 6 oxoheptanedioate  (cytosol)
   Genes: ORM49082.1 [ORM49082_._1] or ORM46734.1 [ORM46734_._1]

11. homoserine kinase, EC 2.7.1.39
   ATP + L Homoserine -> ADP + H + O Phospho L homoserine  (cytosol)
   Genes: ORM47896.1 [ORM47896_._1]

12. threonine synthase, EC 4.2.3.1
   H2O + O Phospho L homoserine -> Phosphate + L Threonine  (cytosol)
   Genes: ORM49143.1 [ORM49143_._1]

13. succinyl diaminopimelate desuccinylase, EC 3.5.1.18
   H2O + N Succinyl LL 2 6 diaminoheptanedioate -> LL 2 6 Diaminoheptanedioate + Succinate  (cytosol)
   Genes: ORM49089.1 [ORM49089_._1]

14. diaminopimelate epimerase, EC 5.1.1.7
   LL 2 6 Diaminoheptanedioate <-> meso 2 6 Diaminoheptanedioate  (cytosol)
   Genes: ORM47495.1 [ORM47495_._1]

15. diaminopimelate decarboxylase, EC 4.1.1.20
   meso 2 6 Diaminoheptanedioate + H -> CO2 + L Lysine  (cytosol)
   Genes: ORM47496.1 [ORM47496_._1] or ORM49639.1 [ORM49639_._1]

16. lysine decarboxylase, EC 4.1.1.18
   H + L Lysine -> 1 5 Diaminopentane + CO2  (cytosol)
   Genes: ORM45201.1 [ORM45201_._1]

Genes: ORM49891.1, ORM46744.1, ORM48645.1, ORM47496.1, ORM49639.1, ORM47495.1, ORM49409.1, ORM48825.1, ORM49144.1, ORM47896.1, ORM45201.1, ORM49089.1, ORM49082.1, ORM46734.1, ORM49084.1, ORM49143.1

Subsystem: Threonine and Lysine Metabolism